Cardiolipin Biosynthesis CL(18:2(9Z,12Z)/22:5(7Z,10Z,13Z,16Z,19Z)/18:1(9Z)/18:2(9Z,12Z)) (SMP0218722)

Organism: Homo sapiens
Category: Metabolic

Description
Cardiolipin (CL) is an important component of the inner mitochondrial membrane where it constitutes about 20% of the total lipid composition. It is essential for the optimal function of numerous enzymes that are involved in mitochondrial energy metabolism (Wikipedia). Cardiolipin biosynthesis occurs mainly in the mitochondria, but there also exists an alternative synthesis route for CDP-diacylglycerol that takes place in the endoplasmic reticulum. This second route may supplement this pathway. All membrane-localized enzymes are coloured dark green in the image. First, dihydroxyacetone phosphate (or glycerone phosphate) from glycolysis is used by the cytosolic enzyme glycerol-3-phosphate dehydrogenase [NAD(+)] to synthesize sn-glycerol 3-phosphate. Second, the mitochondrial outer membrane enzyme glycerol-3-phosphate acyltransferase esterifies an acyl-group to the sn-1 position of sn-glycerol 3-phosphate to form 1-acyl-sn-glycerol 3-phosphate (lysophosphatidic acid or LPA). Third, the enzyme 1-acyl-sn-glycerol-3-phosphate acyltransferase converts LPA into phosphatidic acid (PA or 1,2-diacyl-sn-glycerol 3-phosphate) by esterifying an acyl-group to the sn-2 position of the glycerol backbone. PA is then transferred to the inner mitochondrial membrane to continue cardiolipin synthesis. Fourth, magnesium-dependent phosphatidate cytidylyltransferase catalyzes the conversion of PA into CDP-diacylglycerol. Fifth, CDP-diacylglycerol--glycerol-3-phosphate 3-phosphatidyltransferase synthesizes phosphatidylglycerophosphate (PGP). Sixth, phosphatidylglycerophosphatase and protein-tyrosine phosphatase dephosphorylates PGP to form phosphatidylglycerol (PG). Last, cardiolipin synthase catalyzes the synthesis of cardiolipin by transferring a phosphatidyl group from a second CDP-diacylglycerol to PG. It requires a divalent metal cation cofactor.

References
PMID 16678169, PMID 21173190, PMID 22409430, PMID 16460752, PMID 24549054, PMID 7772607, PMID 14702039, PMID 17974005